A KEGG organism pathway
Organism: Monopterus albus (swamp eel) (Eukaryotes > Animals > Fishes > other Teleostei) (part 12 of 13)
Projected from a reference pathway through KEGG orthologs, so not all of it need apply to this organism.

## Further reactions
  Bilirubin <=> Bilirubin beta-diglucuronide. 2 UDP-glucuronate + Bilirubin <=> 2 UDP + Bilirubin beta-diglucuronide (R02389, EC 2.4.1.17). Catalysed by glucuronosyltransferase: 109953144, 109953145, 109957118, 109957119, 109971896, 109971897, 109971912, 109973125, 109974057.
  Bilirubin <=> Biliverdin. Bilirubin + NAD+ <=> Biliverdin + NADH + H+ (R02391, EC 1.3.1.24). Catalysed by biliverdin reductase: blvra (109971399); biliverdin reductase / flavin reductase: blvrb (109963258).
  Bilirubin <=> Biliverdin. Bilirubin + NADP+ <=> Biliverdin + NADPH + H+ (R02393, EC 1.3.1.24). Catalysed by biliverdin reductase: blvra; biliverdin reductase / flavin reductase: blvrb.
  Cysteamine <=> Hypotaurine. Cysteamine + Oxygen <=> Hypotaurine (R02467, EC 1.13.11.19). Catalysed by cysteamine dioxygenase: adob (109953420), adoa (109966662).
  Deoxycytidine <=> Deoxyuridine. Deoxycytidine + H2O <=> Deoxyuridine + Ammonia (R02485, EC 3.5.4.5). Catalysed by cytidine deaminase: cdab; cytidine deaminase: cdadc1.
  Deoxyuridine <=> dUMP. ATP + Deoxyuridine <=> ADP + dUMP (R02099, EC 2.7.1.21). Catalysed by thymidine kinase: tk1, tk2.
  Deoxyuridine <=> dUMP. dUMP + H2O <=> Deoxyuridine + Orthophosphate (R02102, EC 3.1.3.5, 3.1.3.89). Catalysed by 5'-nucleotidase: 109956373, nt5c2b, 109962310, 109963467, nt5c2a, 109968368, nt5m, nt5c1aa; 5'-deoxynucleotidase: hddc2; 5'-nucleotidase: nt5e.
  Deoxyuridine <=> Uracil. Deoxyuridine + Orthophosphate <=> Uracil + 2-Deoxy-D-ribose 1-phosphate (R02484, EC 2.4.2.3, 2.4.2.4, 2.4.2.1). Catalysed by uridine phosphorylase: upp2, upp1; thymidine phosphorylase: tymp; purine-nucleoside phosphorylase: pnp5b, pnp6, pnp4a, pnp5a.
  (R)-Lactaldehyde <=> Methylglyoxal. (R)-Lactaldehyde + NAD+ <=> Methylglyoxal + NADH + H+ (R02527, EC 1.1.1.79). Catalysed by glyoxylate/hydroxypyruvate reductase: grhprb, grhpra.
  (R)-S-Lactoylglutathione <=> Methylglyoxal. (R)-S-Lactoylglutathione <=> Glutathione + Methylglyoxal (R02530, EC 4.4.1.5). Catalysed by lactoylglutathione lyase: 109953341, 109955853.
  Prostaglandin F2alpha <=> Prostaglandin E2. Prostaglandin F2alpha + NADP+ <=> Prostaglandin E2 + NADPH + H+ (R02581, EC 1.1.1.184, 1.1.1.189). Catalysed by carbonyl reductase 1: cbr1.
  Prostaglandin E2 <=> Prostaglandin H2. Prostaglandin H2 <=> Prostaglandin E2 (R02265, EC 5.3.99.3). Catalysed by microsomal prostaglandin-E synthase 2: ptgesl (109957323); microsomal prostaglandin-E synthase 1: ptges (109952307); cytosolic prostaglandin-E synthase: ptges3b (109966035), ptges3a (109970142).
  N-Trimethyl-2-aminoethylphosphonate <=> CMP-N-trimethyl-2-aminoethylphosphonate. CTP + N-Trimethyl-2-aminoethylphosphonate <=> Diphosphate + CMP-N-trimethyl-2-aminoethylphosphonate (R02590, EC 2.7.7.15). Catalysed by choline-phosphate cytidylyltransferase: 109959544, pcyt1ba, pcyt1aa.
  CMP-N-trimethyl-2-aminoethylphosphonate <=> Diacylglyceryl-N-trimethyl-2-aminoethylphosphonate. CMP-N-trimethyl-2-aminoethylphosphonate + 1,2-Diacyl-sn-glycerol <=> CMP + Diacylglyceryl-N-trimethyl-2-aminoethylphosphonate (R04922, EC 2.7.8.2). Catalysed by diacylglycerol cholinephosphotransferase: chpt1; choline/ethanolamine phosphotransferase: cept1b.
  beta-D-Fructose 2,6-bisphosphate <=> beta-D-Fructose 6-phosphate. beta-D-Fructose 2,6-bisphosphate + H2O <=> beta-D-Fructose 6-phosphate + Orthophosphate (R02731, EC 3.1.3.46). Catalysed by 6-phosphofructo-2-kinase / fructose-2,6-biphosphatase 3: pfkfb3 (109960930); fructose-2,6-bisphosphatase: tigara (109961796), tigarb (109969721).
  beta-D-Fructose 6-phosphate <=> alpha-D-Glucose 6-phosphate. alpha-D-Glucose 6-phosphate <=> beta-D-Fructose 6-phosphate (R02740, EC 5.3.1.9). Catalysed by glucose-6-phosphate isomerase: gpib, gpia.
  2-Deoxy-D-ribose 1-phosphate <=> 2-Deoxy-D-ribose 5-phosphate (R02749, EC 5.4.2.7). Catalysed by phosphoglucomutase / phosphopentomutase: pgm2.
  2-Deoxy-D-ribose 5-phosphate <=> D-Glyceraldehyde 3-phosphate. 2-Deoxy-D-ribose 5-phosphate <=> D-Glyceraldehyde 3-phosphate + Acetaldehyde (R01066, EC 4.1.2.4). Catalysed by deoxyribose-phosphate aldolase: dera (109973972).
  2-Deoxy-D-ribose 5-phosphate <=> Deoxyribose. 2-Deoxy-D-ribose 5-phosphate + ADP <=> Deoxyribose + ATP (R02750, EC 2.7.1.15). Catalysed by ribokinase: rbks.
  3-Oxoacyl-[acyl-carrier protein] <=> (3R)-3-Hydroxyacyl-[acyl-carrier protein]. (3R)-3-Hydroxyacyl-[acyl-carrier protein] + NADP+ <=> 3-Oxoacyl-[acyl-carrier protein] + NADPH + H+ (R02767, EC 1.1.1.-). Catalysed by carbonyl reductase 4 / 3-oxoacyl-[acyl-carrier protein] reductase beta subunit: cbr4.
  (3R)-3-Hydroxyacyl-[acyl-carrier protein] <=> trans-2,3-Dehydroacyl-[acyl-carrier protein]. (3R)-3-Hydroxyacyl-[acyl-carrier protein] <=> trans-2,3-Dehydroacyl-[acyl-carrier protein] + H2O (R10208, EC 4.2.1.-). Catalysed by 3-hydroxyacyl-thioester dehydratase, animal type: 109966375.
  P1,P4-Bis(5'-xanthosyl) tetraphosphate <=> XTP. P1,P4-Bis(5'-xanthosyl) tetraphosphate + H2O <=> XTP + Xanthosine 5'-phosphate (R02805, EC 3.6.1.17). Catalysed by bis(5'-nucleosidyl)-tetraphosphatase: nudt2.
  XTP <=> Xanthosine 5'-phosphate. XTP + H2O <=> Xanthosine 5'-phosphate + Diphosphate (R02720, EC 3.6.1.66). Catalysed by XTP/dITP diphosphohydrolase: itpa.
  21-Deoxycortisol <=> Cortisol. 21-Deoxycortisol + [Reduced NADPH---hemoprotein reductase] + Oxygen <=> Cortisol + [Oxidized NADPH---hemoprotein reductase] + H2O (R02838, EC 1.14.14.16). Catalysed by steroid 21-monooxygenase: cyp21a2.
  5-Hydroxyindoleacetaldehyde <=> Serotonin. Serotonin + H2O + Oxygen <=> 5-Hydroxyindoleacetaldehyde + Ammonia + Hydrogen peroxide (R02908, EC 1.4.3.4). Catalysed by monoamine oxidase: 109960730, 109973931.
  Pantetheine <=> Pantetheine 4'-phosphate. ATP + Pantetheine <=> ADP + Pantetheine 4'-phosphate (R02971, EC 2.7.1.33). Catalysed by type II pantothenate kinase: 109961078, pank2.
  Leukotriene B4 <=> Leukotriene A4. Leukotriene A4 + H2O <=> Leukotriene B4 (R03057, EC 3.3.2.6). Catalysed by leukotriene-A4 hydrolase: lta4h (109957407).
  Leukotriene A4 <=> 5(S)-HPETE. 5(S)-HPETE <=> Leukotriene A4 + H2O (R03058, EC 1.13.11.34). Catalysed by arachidonate 5-lipoxygenase: alox5a (109961016).
  5(S)-HPETE <=> Arachidonate. Arachidonate + Oxygen <=> 5(S)-HPETE (R01595, EC 1.13.11.34). Catalysed by arachidonate 5-lipoxygenase: alox5a.
  5(S)-HPETE <=> 5(S)-HETE. 2 Glutathione + 5(S)-HPETE <=> Glutathione disulfide + 5(S)-HETE + H2O (R07034, EC 1.11.1.12). Catalysed by phospholipid-hydroperoxide glutathione peroxidase: gpx4a, 109969232.
  Leukotriene C4 <=> Leukotriene A4. Leukotriene A4 + Glutathione <=> Leukotriene C4 (R03059, EC 4.4.1.20). Catalysed by leukotriene-C4 synthase: ltc4s (109956757).
  3-Mercaptolactate <=> Mercaptopyruvate. 3-Mercaptolactate + NAD+ <=> Mercaptopyruvate + NADH + H+ (R03104, EC 1.1.1.27). Catalysed by L-lactate dehydrogenase: ldhba, ldhbb, ldha.
  N-Formyl-L-aspartate <=> L-Aspartate. N-Formyl-L-aspartate + H2O <=> Formate + L-Aspartate (R00526, EC 3.5.1.15). Catalysed by aspartoacylase: aspa.
  4-Trimethylammoniobutanal <=> 4-Trimethylammoniobutanoate. 4-Trimethylammoniobutanal + NAD+ + H2O <=> 4-Trimethylammoniobutanoate + NADH + H+ (R03283, EC 1.2.1.3). Catalysed by aldehyde dehydrogenase (NAD+): aldh16a1, 109957383, aldh3a2b, aldh2; aldehyde dehydrogenase family 7 member A1: aldh7a1.
  4-Trimethylammoniobutanoate <=> Carnitine. 4-Trimethylammoniobutanoate + 2-Oxoglutarate + Oxygen <=> Carnitine + Succinate + CO2 (R02397, EC 1.14.11.1). Catalysed by gamma-butyrobetaine dioxygenase: bbox1 (109965062).
  Pseudouridine <=> Pseudouridine 5'-phosphate. ATP + Pseudouridine <=> ADP + Pseudouridine 5'-phosphate (R03315, EC 2.7.1.83). Catalysed by pseudouridylate synthase / pseudouridine kinase: 109973039.
  D-myo-Inositol 1,3-bisphosphate <=> Inositol 1-phosphate. D-myo-Inositol 1,3-bisphosphate + H2O <=> Inositol 1-phosphate + Orthophosphate (R03330, EC 3.1.3.64). Catalysed by myotubularin: mtm1.
  Protein lysine <=> Procollagen 5-hydroxy-L-lysine. Protein lysine + 2-Oxoglutarate + Oxygen <=> Procollagen 5-hydroxy-L-lysine + Succinate + CO2 (R03376, EC 1.14.11.4). Catalysed by procollagen-lysine,2-oxoglutarate 5-dioxygenase 1: plod1a (109951041); procollagen-lysine,2-oxoglutarate 5-dioxygenase 2: plod2 (109961443); lysyl hydroxylase/galactosyltransferase/glucosyltransferase: plod3 (109952454).
  Procollagen 5-hydroxy-L-lysine <=> 5-(D-Galactosyloxy)-L-lysine-procollagen. UDP-alpha-D-galactose + Procollagen 5-hydroxy-L-lysine <=> UDP + 5-(D-Galactosyloxy)-L-lysine-procollagen (R03380, EC 2.4.1.50). Catalysed by collagen beta-1,O-galactosyltransferase: 109952416, cercam (109963460), colgalt1a (109965897), colgalt2b (109973076); lysyl hydroxylase/galactosyltransferase/glucosyltransferase: plod3.
  L-Hydroxylysine <=> 5-Phosphooxy-L-lysine. GTP + L-Hydroxylysine <=> GDP + 5-Phosphooxy-L-lysine (R03378, EC 2.7.1.81). Catalysed by hydroxylysine kinase: 109958363, 109958364.
  5-Phosphooxy-L-lysine <=> L-2-Aminoadipate 6-semialdehyde. 5-Phosphooxy-L-lysine + H2O <=> L-2-Aminoadipate 6-semialdehyde + Ammonia + Orthophosphate (R10270, EC 4.2.3.134). Catalysed by 5-phosphonooxy-L-lysine phospho-lyase: phykpl (109973167).
  1-(1-Alkenyl)-sn-glycero-3-phosphoethanolamine <=> sn-Glycero-3-phosphoethanolamine. 1-(1-Alkenyl)-sn-glycero-3-phosphoethanolamine + H2O <=> Aldehyde + sn-Glycero-3-phosphoethanolamine (R03415, EC 3.3.2.2). Catalysed by alkenylglycerophosphocholine hydrolase: tmem86b (109958883), tmem86a (109973577).
  N6,N6,N6-Trimethyl-L-lysine <=> (3S)-3-Hydroxy-N6,N6,N6-trimethyl-L-lysine. N6,N6,N6-Trimethyl-L-lysine + 2-Oxoglutarate + Oxygen <=> (3S)-3-Hydroxy-N6,N6,N6-trimethyl-L-lysine + Succinate + CO2 (R03451, EC 1.14.11.8). Catalysed by trimethyllysine dioxygenase: tmlhe (109960422).
  1D-myo-Inositol 3,4,5,6-tetrakisphosphate <=> 1D-myo-Inositol 1,3,4,5,6-pentakisphosphate. ATP + 1D-myo-Inositol 3,4,5,6-tetrakisphosphate <=> ADP + 1D-myo-Inositol 1,3,4,5,6-pentakisphosphate (R03479, EC 2.7.1.134). Catalysed by inositol-1,3,4-trisphosphate 5/6-kinase / inositol-tetrakisphosphate 1-kinase: itpk1b.
  Phylloquinone <=> Vitamin K1 epoxide. Phylloquinone + Oxidized dithiothreitol + H2O <=> Vitamin K1 epoxide + Dithiothreitol (R03511, EC 1.17.4.4). Catalysed by vitamin-K-epoxide reductase (warfarin-sensitive): vkorc1l1 (109960444), vkorc1 (109963618).
  Vitamin K1 epoxide <=> Phylloquinol. Gla protein + Vitamin K1 epoxide + H2O <=> Gla protein precursor + Phylloquinol + CO2 + Oxygen (R05144, EC 4.1.1.90). Catalysed by vitamin K-dependent gamma-carboxylase: ggcx (109963473).
  2-Hydroxyglutarate <=> 2-Oxoglutarate. 2-Hydroxyglutarate + FAD <=> 2-Oxoglutarate + FADH2 (R03534, EC 1.1.99.2). Catalysed by 2-hydroxyglutarate dehydrogenase: l2hgdh (109973393).
  Carbamate <=> Carbamoyl phosphate. ATP + Carbamate <=> ADP + Carbamoyl phosphate (R01395, EC 6.3.5.5). Catalysed by carbamoyl-phosphate synthase / aspartate carbamoyltransferase / dihydroorotase: cad.
  L-Selenocysteine <=> L-Alanine + Hydrogen selenide. L-Selenocysteine + Reduced acceptor <=> Hydrogen selenide + L-Alanine + Acceptor (R03599, EC 4.4.1.16). Catalysed by selenocysteine lyase: scly (109965689).
  Hydrogen selenide <=> Selenophosphoric acid. ATP + Hydrogen selenide + H2O <=> AMP + Selenophosphoric acid + Orthophosphate (R03595, EC 2.7.9.3). Catalysed by selenide, water dikinase: sephs1 (109967084), 109969981.
  Selenophosphoric acid <=> L-Selenocysteinyl-tRNA(Sec). O-Phosphoseryl-tRNA(Sec) + Selenophosphoric acid + H2O <=> L-Selenocysteinyl-tRNA(Sec) + 2 Orthophosphate (R08224, EC 2.9.1.2). Catalysed by O-phospho-L-seryl-tRNASec:L-selenocysteinyl-tRNA synthase: sepsecs (109974271).
  Linoleate <=> Phosphatidylcholine. Phosphatidylcholine + H2O <=> 1-Acyl-sn-glycero-3-phosphocholine + Linoleate (R07064, EC 3.1.1.4). Catalysed by secretory phospholipase A2: pla2g3, 109953898, 109954844, 109954845, 109954895, pla2g12a, 109956811, pla2g12b, 109960795, pla2g10, proca1; phospholipase B1, membrane-associated: 109962371, plb1; cytosolic phospholipase A2: pla2g4ab, 109973708; calcium-independent phospholipase A2: pla2g6; HRAS-like suppressor 3: 109954162, 109962456.
  Glutaminyl-tRNA <=> L-Glutamine. ATP + L-Glutamine + tRNA(Gln) <=> AMP + Diphosphate + Glutaminyl-tRNA (R03652, EC 6.1.1.18). Catalysed by glutaminyl-tRNA synthetase: qars1 (109951131).
  L-Dopachrome <=> 5,6-Dihydroxyindole-2-carboxylate (R03673, EC 5.3.3.12). Catalysed by dopachrome tautomerase: dct (109958128).
  5,6-Dihydroxyindole-2-carboxylate <=> 5,6-Indolequinone-2-carboxylic acid. 2 5,6-Dihydroxyindole-2-carboxylate + Oxygen <=> 2 5,6-Indolequinone-2-carboxylic acid + 2 H2O (R08965, EC 1.14.18.-). Catalysed by tyrosinase-related protein 1: tyrp1b (109958459), tyrp1 (109966528).
  5,6-Dihydroxyindole <=> Indole-5,6-quinone. 2 5,6-Dihydroxyindole + Oxygen <=> 2 Indole-5,6-quinone + 2 H2O (R04884, EC 1.14.18.1). Catalysed by tyrosinase: 109959313, tyr.
  2-Dehydro-3-deoxy-L-fuconate <=> L-Fuconate. L-Fuconate <=> 2-Dehydro-3-deoxy-L-fuconate + H2O (R03688, EC 4.2.1.68). Catalysed by L-fuconate dehydratase: enosf1 (109951768).
  Aminoacetone <=> Methylglyoxal. Aminoacetone + H2O + Oxygen <=> Methylglyoxal + Ammonia + Hydrogen peroxide (R02529, EC 1.4.3.21, 1.4.3.4). Catalysed by monoamine oxidase: 109960730, 109973931; primary-amine oxidase: aoc2.
  Linoleoyl-CoA <=> gamma-Linolenoyl-CoA. Linoleoyl-CoA + 2 Ferrocytochrome b5 + Oxygen + 2 H+ <=> gamma-Linolenoyl-CoA + 2 Ferricytochrome b5 + 2 H2O (R03814, EC 1.14.19.3). Catalysed by acyl-CoA 6-desaturase (Delta-6 desaturase): 109971223, 109971244.
  Phylloquinone <=> Phylloquinol. Phylloquinone + NADH + H+ <=> Phylloquinol + NAD+ (R03816, EC 1.6.5.2). Catalysed by NAD(P)H dehydrogenase (quinone): nqo1, 109951369.
  Tryparedoxin <=> Tryparedoxin disulfide. 2'-Deoxyribonucleoside diphosphate + Tryparedoxin disulfide + H2O <=> Ribonucleoside diphosphate + Tryparedoxin (R08363, EC 1.17.4.1). Catalysed by ribonucleoside-diphosphate reductase subunit M1: rrm1; ribonucleoside-diphosphate reductase subunit M2: 109953831, rrm2b, rrm2.
  Protein lysine <=> Protein N6-methyl-L-lysine. Protein lysine + S-Adenosyl-L-methionine <=> Protein N6-methyl-L-lysine + S-Adenosyl-L-homocysteine (R03875, EC 2.1.1.354, 2.1.1.355, 2.1.1.356, 2.1.1.357, 2.1.1.359, 2.1.1.360, 2.1.1.361, 2.1.1.364, 2.1.1.367, 2.1.1.370, 2.1.1.371, 2.1.1.60). Catalysed by [histone H3]-lysine9 N-methyltransferase (ecotropic virus integration site 1 protein): mecom (109960327); [histone H3]-lysine4 N-trimethyltransferase ASH1L: ash1l (109951508), ash1l (109964099); [histone H3]-lysine4 N-trimethyltransferase MLL1: kmt2a (109960262); [histone H3]-lysine4 N-trimethyltransferase MLL2: kmt2d (109968659); [histone H3]-lysine4 N-trimethyltransferase MLL3: kmt2cb (109957735), kmt2ca (109974986); [histone H3]-lysine4 N-trimethyltransferase MLL5: kmt2e (109969716); [histone H3]-lysine9 N-trimethyltransferase SUV39H: suv39h1 (109965296); [histone H3]-lysine9 N-trimethyltransferase EHMT: ehmt2 (109958623), ehmt1b (109968663); [histone H3]-lysine4 N-trimethyltransferase SETD1: setd1ba (109951316), setd1a (109963139); [histone H3]-lysine36 N-trimethyltransferase: setd2 (109967312); [histone H3]-lysine36 N-dimethyltransferase NSD2: nsd2 (109962432); [histone H3]-lysine4 N-dimethyltransferase / [histone H3]-lysine27 N-dimethyltransferase: nsd3 (109956650); [histone H3]-lysine4/36 N-trimethyltransferase SMYD: smyd2 (109953794), smyd3 (109954558), smyd2a (109954573), smyd1b (109956484), smyd1a (109970898); [histone H3]-lysine79 N-trimethyltransferase: dot1l (109973059); [histone H4]-lysine20 N-methyltransferase SETD8: 109953053, kmt5ab (109961594); [histone H3]-lysine27 N-trimethyltransferase EZH2: ezh2 (109951056); [histone H3]-lysine4 N-methyltransferase: setd7 (109966416); [histone H3]-lysine9 N-trimethyltransferase PRDM2: prdm2b (109958971), prdm2a (109970602); [histone H3]-lysine36 N-dimethyltransferase SETMAR: setmar (109956250); [histone H3]-lysine4 N-trimethyltransferase MLL4: kmt2bb (109971699), 109973928; [histone H3]-lysine36 N-dimethyltransferase NSD1: nsd1b (109959233), nsd1a (109971164); [histone H3]-lysine27 N-trimethyltransferase EZH1: ezh1 (109964204); [histone H3]-lysine9 N-trimethyltransferase SETDB2: setdb2 (109971080); calmodulin-lysine N-methyltransferase: camkmt (109960992); [histone H4]-lysine20 N-methyltransferase PRDM6: prdm6 (109957446); [histone H3]-lysine4 N-trimethyltransferase PRDM7/9: prdm9 (109974893); [histone H3]-lysine9 N-methyltransferase: prdm16 (109969283).
  Protein N6-methyl-L-lysine <=> Protein N6,N6-dimethyl-L-lysine. S-Adenosyl-L-methionine + Protein N6-methyl-L-lysine <=> S-Adenosyl-L-homocysteine + Protein N6,N6-dimethyl-L-lysine (R04866, EC 2.1.1.354, 2.1.1.355, 2.1.1.356, 2.1.1.357, 2.1.1.359, 2.1.1.360, 2.1.1.362, 2.1.1.370, 2.1.1.371, 2.1.1.60). Catalysed by [histone H3]-lysine4 N-trimethyltransferase ASH1L: ash1l; [histone H3]-lysine4 N-trimethyltransferase MLL1: kmt2a; [histone H3]-lysine4 N-trimethyltransferase MLL2: kmt2d; [histone H3]-lysine4 N-trimethyltransferase MLL3: kmt2cb, kmt2ca; [histone H3]-lysine4 N-trimethyltransferase MLL5: kmt2e; [histone H3]-lysine9 N-trimethyltransferase SUV39H: suv39h1; [histone H3]-lysine9 N-trimethyltransferase EHMT: ehmt2, ehmt1b; [histone H3]-lysine4 N-trimethyltransferase SETD1: setd1ba, setd1a; [histone H3]-lysine36 N-trimethyltransferase: setd2; [histone H3]-lysine36 N-dimethyltransferase NSD2: nsd2; [histone H3]-lysine4 N-dimethyltransferase / [histone H3]-lysine27 N-dimethyltransferase: nsd3; [histone H3]-lysine4/36 N-trimethyltransferase SMYD: smyd2, smyd3, smyd2a, smyd1b, smyd1a; [histone H3]-lysine79 N-trimethyltransferase: dot1l; [histone H4]-N-methyl-L-lysine20 N-methyltransferase: kmt5b (109951248), kmt5c (109963137); [histone H3]-lysine27 N-trimethyltransferase EZH2: ezh2; [histone H3]-lysine9 N-trimethyltransferase PRDM2: prdm2b, prdm2a; [histone H3]-lysine36 N-dimethyltransferase SETMAR: setmar; [histone H3]-lysine4 N-trimethyltransferase MLL4: kmt2bb, 109973928; [histone H3]-lysine36 N-dimethyltransferase NSD1: nsd1b, nsd1a; [histone H3]-lysine27 N-trimethyltransferase EZH1: ezh1; [histone H3]-lysine9 N-trimethyltransferase SETDB2: setdb2; calmodulin-lysine N-methyltransferase: camkmt; [histone H3]-lysine4 N-trimethyltransferase PRDM7/9: prdm9.
  Protein N6,N6-dimethyl-L-lysine <=> Protein N6,N6,N6-trimethyl-L-lysine. S-Adenosyl-L-methionine + Protein N6,N6-dimethyl-L-lysine <=> S-Adenosyl-L-homocysteine + Protein N6,N6,N6-trimethyl-L-lysine (R04867, EC 2.1.1.354, 2.1.1.355, 2.1.1.356, 2.1.1.359, 2.1.1.360, 2.1.1.366, 2.1.1.60). Catalysed by [histone H3]-lysine4 N-trimethyltransferase ASH1L: ash1l; [histone H3]-lysine4 N-trimethyltransferase MLL1: kmt2a; [histone H3]-lysine4 N-trimethyltransferase MLL2: kmt2d; [histone H3]-lysine4 N-trimethyltransferase MLL3: kmt2cb, kmt2ca; [histone H3]-lysine4 N-trimethyltransferase MLL5: kmt2e; [histone H3]-lysine9 N-trimethyltransferase SUV39H: suv39h1; [histone H3]-lysine9 N-trimethyltransferase EHMT: ehmt2, ehmt1b; [histone H3]-N6,N6-dimethyl-lysine9 N-methyltransferase: setdb1b (109970226); [histone H3]-lysine4 N-trimethyltransferase SETD1: setd1ba, setd1a; [histone H3]-lysine36 N-trimethyltransferase: setd2; [histone H3]-lysine36 N-dimethyltransferase NSD2: nsd2; [histone H3]-lysine4 N-dimethyltransferase / [histone H3]-lysine27 N-dimethyltransferase: nsd3; [histone H3]-lysine4/36 N-trimethyltransferase SMYD: smyd2, smyd3, smyd2a, smyd1b, smyd1a; [histone H3]-lysine79 N-trimethyltransferase: dot1l; [histone H3]-lysine27 N-trimethyltransferase EZH2: ezh2; [histone H3]-lysine9 N-trimethyltransferase PRDM2: prdm2b, prdm2a; [histone H3]-lysine4 N-trimethyltransferase MLL4: kmt2bb, 109973928; [histone H3]-lysine36 N-dimethyltransferase NSD1: nsd1b, nsd1a; [histone H3]-lysine27 N-trimethyltransferase EZH1: ezh1; [histone H3]-lysine9 N-trimethyltransferase SETDB2: setdb2; calmodulin-lysine N-methyltransferase: camkmt; [histone H3]-lysine4 N-trimethyltransferase PRDM7/9: prdm9.
  Glutaminyl-tRNA <=> L-Glutamyl-tRNA(Gln). Glutaminyl-tRNA + L-Glutamate + Orthophosphate + ADP <=> L-Glutamyl-tRNA(Gln) + L-Glutamine + ATP + H2O (R03905, EC 6.3.5.7). Catalysed by aspartyl-tRNA(Asn)/glutamyl-tRNA(Gln) amidotransferase subunit A: qrsl1 (109964949); aspartyl-tRNA(Asn)/glutamyl-tRNA(Gln) amidotransferase subunit B: gatb (109955504); aspartyl-tRNA(Asn)/glutamyl-tRNA(Gln) amidotransferase subunit C: gatc (109956926).
  Chondroitin <=> Dermatan (R04104, EC 5.1.3.19). Catalysed by chondroitin-glucuronate 5-epimerase: dse (109967396), dselb (109970141).
  3-Hydroxyisovaleryl-CoA <=> 3-Methylcrotonyl-CoA. 3-Hydroxyisovaleryl-CoA <=> 3-Methylcrotonyl-CoA + H2O (R04137, EC 4.2.1.17). Catalysed by enoyl-CoA hydratase: echs1; enoyl-CoA hydratase / 3-hydroxyacyl-CoA dehydrogenase / 3,2-trans-enoyl-CoA isomerase: ehhadh; enoyl-CoA hydratase / long-chain 3-hydroxyacyl-CoA dehydrogenase: hadhab.
  2-Acyl-1-alkyl-sn-glycero-3-phosphate <=> 1-Alkyl-2-acylglycerol. 2-Acyl-1-alkyl-sn-glycero-3-phosphate + H2O <=> 1-Alkyl-2-acylglycerol + Orthophosphate (R04162, EC 3.1.3.4). Catalysed by phospholipid phosphatase: plpp2a, 109952405, 109956646, plpp3, plpp2b, ppap2d, 109970664, plpp1a.
  Globoside <=> alpha-D-Galactosyl-(1->4)-beta-D-galactosyl-(1->4)-beta-D-glucosyl-(1<->1)-ceramide. alpha-D-Galactosyl-(1->4)-beta-D-galactosyl-(1->4)-beta-D-glucosyl-(1<->1)-ceramide + N-Acetyl-D-galactosamine <=> Globoside + H2O (R04184, EC 3.2.1.52). Catalysed by hexosaminidase: hexb.
  alpha-D-Galactosyl-(1->4)-beta-D-galactosyl-(1->4)-beta-D-glucosyl-(1<->1)-ceramide <=> Lactosylceramide. alpha-D-Galactosyl-(1->4)-beta-D-galactosyl-(1->4)-beta-D-glucosyl-(1<->1)-ceramide + H2O <=> D-Galactose + Lactosylceramide (R03618, EC 3.2.1.22). Catalysed by alpha-galactosidase: gla.
  (2S,3S)-3-Hydroxy-2-methylbutanoyl-CoA <=> 2-Methylacetoacetyl-CoA. (2S,3S)-3-Hydroxy-2-methylbutanoyl-CoA + NAD+ <=> 2-Methylacetoacetyl-CoA + NADH + H+ (R04203, EC 1.1.1.178, 1.1.1.35). Catalysed by 3-hydroxyacyl-CoA dehydrogenase: hadh; enoyl-CoA hydratase / 3-hydroxyacyl-CoA dehydrogenase / 3,2-trans-enoyl-CoA isomerase: ehhadh; 3-hydroxyacyl-CoA dehydrogenase / 3-hydroxy-2-methylbutyryl-CoA dehydrogenase: hsd17b10 (109951871).
  (2S,3S)-3-Hydroxy-2-methylbutanoyl-CoA <=> 2-Methylbut-2-enoyl-CoA. (2S,3S)-3-Hydroxy-2-methylbutanoyl-CoA <=> 2-Methylbut-2-enoyl-CoA + H2O (R04204, EC 4.2.1.17). Catalysed by enoyl-CoA hydratase: echs1; enoyl-CoA hydratase / 3-hydroxyacyl-CoA dehydrogenase / 3,2-trans-enoyl-CoA isomerase: ehhadh; enoyl-CoA hydratase / long-chain 3-hydroxyacyl-CoA dehydrogenase: hadhab.
  2-Methylbut-2-enoyl-CoA <=> (S)-2-Methylbutanoyl-CoA. (S)-2-Methylbutanoyl-CoA + Acceptor <=> 2-Methylbut-2-enoyl-CoA + Reduced acceptor (R03172, EC 1.3.8.1, 1.3.8.5, 1.3.8.7). Catalysed by butyryl-CoA dehydrogenase: acads; acyl-CoA dehydrogenase: acadm; short-chain 2-methylacyl-CoA dehydrogenase: acadsb.
  2-Aminoethylphosphonate <=> CMP-2-aminoethylphosphonate. CTP + 2-Aminoethylphosphonate <=> Diphosphate + CMP-2-aminoethylphosphonate (R04247, EC 2.7.7.14). Catalysed by ethanolamine-phosphate cytidylyltransferase: pcyt2, 109972234.
  CMP-2-aminoethylphosphonate <=> Diacylglyceryl-2-aminoethylphosphonate. CMP-2-aminoethylphosphonate + 1,2-Diacyl-sn-glycerol <=> CMP + Diacylglyceryl-2-aminoethylphosphonate (R04920, EC 2.7.8.1). Catalysed by ethanolaminephosphotransferase: selenoi; choline/ethanolamine phosphotransferase: cept1b.
  trans-3-Hydroxy-L-proline <=> 1-Pyrroline-2-carboxylate. trans-3-Hydroxy-L-proline <=> 1-Pyrroline-2-carboxylate + H2O (R04374, EC 4.2.1.77). Catalysed by trans-L-3-hydroxyproline dehydratase: l3hypdh (109953913).
  1-(1-Alkenyl)-sn-glycero-3-phosphoethanolamine <=> O-1-Alk-1-enyl-2-acyl-sn-glycero-3-phosphoethanolamine. Acyl-CoA + 1-(1-Alkenyl)-sn-glycero-3-phosphoethanolamine <=> CoA + O-1-Alk-1-enyl-2-acyl-sn-glycero-3-phosphoethanolamine (R04413, EC 2.3.1.121). Catalysed by lysophospholipid acyltransferase: lpcat4.
  O-1-Alk-1-enyl-2-acyl-sn-glycero-3-phosphoethanolamine <=> 1-Alkyl-2-acylglycerophosphoethanolamine. 1-Alkyl-2-acylglycerophosphoethanolamine + 2 Ferrocytochrome b5 + Oxygen + 2 H+ <=> O-1-Alk-1-enyl-2-acyl-sn-glycero-3-phosphoethanolamine + 2 Ferricytochrome b5 + 2 H2O (R04571, EC 1.14.19.77). Catalysed by plasmanylethanolamine desaturase: peds1a (109962562), peds1b (109970305).
  O-1-Alk-1-enyl-2-acyl-sn-glycero-3-phosphoethanolamine <=> 1-Alkenyl-2-acylglycerol. O-1-Alk-1-enyl-2-acyl-sn-glycero-3-phosphoethanolamine + CMP <=> 1-Alkenyl-2-acylglycerol + CDP-ethanolamine (R07384, EC 2.7.8.1). Catalysed by ethanolaminephosphotransferase: selenoi; choline/ethanolamine phosphotransferase: cept1b.
  O-1-Alk-1-enyl-2-acyl-sn-glycero-3-phosphoethanolamine <=> 2-Acyl-1-(1-alkenyl)-sn-glycero-3-phosphate. O-1-Alk-1-enyl-2-acyl-sn-glycero-3-phosphoethanolamine + H2O <=> 2-Acyl-1-(1-alkenyl)-sn-glycero-3-phosphate + Ethanolamine (R07385, EC 3.1.4.4). Catalysed by phospholipase D1/2: pld1b, pld2, pld1a; phospholipase D3/4: pld3, pld4.
  Phosphatidylinositol-3,4,5-trisphosphate <=> 1-Phosphatidyl-D-myo-inositol 4,5-bisphosphate. Phosphatidylinositol-3,4,5-trisphosphate + H2O <=> 1-Phosphatidyl-D-myo-inositol 4,5-bisphosphate + Orthophosphate (R04513, EC 3.1.3.67). Catalysed by phosphatidylinositol-3,4,5-trisphosphate 3-phosphatase and dual-specificity protein phosphatase PTEN: pten, ptenb.
  Phosphatidylinositol-3,4,5-trisphosphate <=> 1-Phosphatidyl-D-myo-inositol 4,5-bisphosphate. ATP + 1-Phosphatidyl-D-myo-inositol 4,5-bisphosphate <=> ADP + Phosphatidylinositol-3,4,5-trisphosphate (R04545, EC 2.7.1.153). Catalysed by phosphatidylinositol-4,5-bisphosphate 3-kinase catalytic subunit alpha/beta/delta: pik3cb (109951867), pik3ca (109969865), pik3cd (109971552), 109974067; phosphatidylinositol-4,5-bisphosphate 3-kinase catalytic subunit gamma: pik3cg (109961003), 109970413.
  D-Galactosyl-N-acetyl-D-galactosaminyl-(N-acetylneuraminyl)-D-galactosyl-D-glucosylceramide <=> N-Acetyl-D-galactosaminyl-(N-acetylneuraminyl)-D-galactosyl-D-glucosylceramide. D-Galactosyl-N-acetyl-D-galactosaminyl-(N-acetylneuraminyl)-D-galactosyl-D-glucosylceramide + H2O <=> N-Acetyl-D-galactosaminyl-(N-acetylneuraminyl)-D-galactosyl-D-glucosylceramide + D-Galactose (R04633, EC 3.2.1.23). Catalysed by beta-galactosidase: glb1.
  N-Acetyl-D-galactosaminyl-(N-acetylneuraminyl)-D-galactosyl-D-glucosylceramide <=> GM3. N-Acetyl-D-galactosaminyl-(N-acetylneuraminyl)-D-galactosyl-D-glucosylceramide + H2O <=> GM3 + N-Acetyl-D-galactosamine (R04586, EC 3.2.1.52). Catalysed by hexosaminidase: hexb.
  GM3 <=> Lactosylceramide. Lactosylceramide + N-Acetylneuraminate <=> GM3 + H2O (R03491, EC 3.2.1.18). Catalysed by sialidase-1: neu1; sialidase-2/3/4: neu3, neu4.
  17alpha,21-Dihydroxy-5beta-pregnane-3,11,20-trione <=> Cortisone. 17alpha,21-Dihydroxy-5beta-pregnane-3,11,20-trione + NADP+ <=> Cortisone + NADPH + H+ (R02893, EC 1.3.1.3). Catalysed by 3-oxo-5-beta-steroid 4-dehydrogenase: akr1d1.
  Dihydrocortisol <=> Cortisol. Dihydrocortisol + NADP+ <=> Cortisol + NADPH + H+ (R02841, EC 1.3.1.3). Catalysed by 3-oxo-5-beta-steroid 4-dehydrogenase: akr1d1.
  21-Deoxycortisol <=> 11beta-Hydroxyprogesterone. 21-Deoxycortisol + [Oxidized NADPH---hemoprotein reductase] + H2O <=> 11beta-Hydroxyprogesterone + [Reduced NADPH---hemoprotein reductase] + Oxygen (R04852, EC 1.14.14.19). Catalysed by steroid 17alpha-monooxygenase / 17alpha-hydroxyprogesterone deacetylase: 109972947, cyp17a1.
  5-Hydroxyindoleacetaldehyde <=> 5-Hydroxyindoleacetate. 5-Hydroxyindoleacetaldehyde + NAD+ + H2O <=> 5-Hydroxyindoleacetate + H+ + NADH (R04903, EC 1.2.1.3). Catalysed by aldehyde dehydrogenase (NAD+): aldh16a1, 109957383, aldh3a2b, aldh2; aldehyde dehydrogenase family 7 member A1: aldh7a1.
  5-Hydroxyindoleacetaldehyde <=> 5-Hydroxyindoleacetate. 5-Hydroxyindoleacetaldehyde + Oxygen + H2O <=> 5-Hydroxyindoleacetate + Hydrogen peroxide (R04904, EC 1.2.3.1). Catalysed by aldehyde oxidase: aox6.
  5-Hydroxykynurenamine <=> 4,6-Dihydroxyquinoline. 5-Hydroxykynurenamine + H2O + Oxygen <=> 4,6-Dihydroxyquinoline + Ammonia + Hydrogen peroxide + H2O (R04908, EC 1.4.3.4). Catalysed by monoamine oxidase: 109960730, 109973931.
  5-Hydroxykynurenamine <=> 5-Hydroxykynurenine. 5-Hydroxykynurenamine + CO2 <=> 5-Hydroxykynurenine (R04909, EC 4.1.1.28). Catalysed by aromatic-L-amino-acid/L-tryptophan decarboxylase: ddc.
  Se-Methyl-L-selenocysteine <=> Methaneselenol. Se-Methyl-L-selenocysteine + H2O <=> Pyruvate + Ammonia + Methaneselenol (R09366, EC 4.4.1.1, 4.4.1.13). Catalysed by kynurenine---oxoglutarate transaminase / cysteine-S-conjugate beta-lyase / glutamine---phenylpyruvate transaminase: kyat3, kyat1; cystathionine gamma-lyase: cth.

Name of this pathway: Metabolic pathways - Monopterus albus (swamp eel)
KEGG pathway malb01100
